exchange in Arabidopsis thaliana
Subsystem of Model Exported from COBRA Toolbox (emilpaulitz/PCM), a genome-scale metabolic model of Arabidopsis thaliana. It holds 26 reactions.

1. C00026[c]_EX (Exch_C00026[c])
   <=> alpha-Ketoglutarate, 2-Oxoglutarate [cytosol] + 5 constraint for import of oxaloacetate wrt carbon balance [chloroplast]

2. C00022[c]_EX (Exch_C00022[c])
   Pyruvate [cytosol] + 3 constraint for import of oxaloacetate wrt carbon balance [chloroplast] =>

Boundary reactions, cytosol, leaves the system: Selenohomocysteine; Adenosine 5-triphosphate; Adenosine 5-diphosphate; Glucose; Oxaloacetate; Phosphoenolpyruvate; Dihydroxyacetone phosphate; Glyceraldehyde 3-phosphate; Malate; 3-Phosphoglycerate; D-Ribulose 5-phosphate; Maltose; D-Xylulose 5-phosphate; D-Erythrose 4-phosphate; gamma-L-Glutamyl-L-cysteine.

Boundary reactions, cytosol, both ways: 5,6,7,8-Tetrahydrofolate; Glycolate; D-glycerate; Ammonia; Orthophosphate; Selenate.

Boundary reactions, chloroplast, leaves the system: D-Alanine; Hydrogen cyanide; Pseudouridine.